Lahtvee2016 - Automatically generated model for S. cerevisiae - osmo200_3 (BioModels MODEL1511100011): Arginine metabolism
Organism: Saccharomyces cerevisiae
12 reactions.

reaction | equation | compartment | EC | gene rule | PMID
r0425: Carbamoyl-phosphate synthase arginine-specific large chain | 2 ATP + L-glutamine + CO2 + 2 H2O => 2 ADP + L-glutamate + carbamoyl phosphate + phosphate | cytosol | 6.3.5.5 | - | -
ARG3_OLD: Ornithine carbamoyltransferase | L-ornithine + carbamoyl phosphate => L-citrulline + phosphate | cytosol | 2.1.3.3 | - | -
r0570: Argininosuccinate synthase | ATP + L-aspartate + L-citrulline <=> AMP + N-(L-arginino)succinate + diphosphate | cytosol | 6.3.4.5 | - | -
r0571: Argininosuccinate lyase | N-(L-arginino)succinate <=> fumarate + L-arginine | cytosol | 4.3.2.1 | - | -
r0572: Arginase | L-arginine + H2O => L-ornithine + urea | cytosol | 3.5.3.1 | - | -
r0584: Ornithine aminotransferase | L-ornithine + 2-oxoglutarate => L-glutamate 5-semialdehyde + L-glutamate | cytosol | 2.6.1.13 | - | -
r0585: Ornithine decarboxylase | L-ornithine => putrescine + CO2 | cytosol | 4.1.1.17 | - | -
r0566: Amino-acid acetyltransferase | acetyl-CoA + L-glutamate => CoA + N-acetyl-L-glutamate | mitochondria | 2.3.1.1 | - | -
r0567: Acetylglutamate kinase | ATP + N-acetyl-L-glutamate => ADP + N-acetyl-L-gamma-glutamyl phosphate | mitochondria | 2.7.2.8 | - | -
r0560: N-acetyl-gamma-glutamyl-phosphate reductase | NADPH + N-acetyl-L-gamma-glutamyl phosphate => NADP(+) + N-acetyl-L-glutamate 5-semialdehyde + phosphate | mitochondria | 1.2.1.38 | - | -
r0568: Acetylornithine aminotransferase, mitochondrial | L-glutamate + N-acetyl-L-glutamate 5-semialdehyde => 2-oxoglutarate + N2-acetyl-L-ornithine | mitochondria | 2.6.1.11 | - | -
r0583: Glutamate N-acetyltransferase | L-glutamate + N2-acetyl-L-ornithine => L-ornithine + N-acetyl-L-glutamate | mitochondria | 2.3.1.35 | - | -